# Integrated stress response (ISR) signaling pathway - Halomicrobium sp. ZPS1
KEGG pathway hazp04156
Organism: Halomicrobium sp. ZPS1 (Prokaryotes > Archaea > Methanobacteriota > Halomicrobium)
The steps and any description are KEGG's general ones. This genome's genes are matched to them by orthology.
Only part of this genome's gene assignments is listed here.
Class: Cellular Processes > Cell growth and death

Genes
  GBQ70_01680: translation initiation factor IF-2 subunit alpha [K03237]
  dnaK (GBQ70_01505): molecular chaperone DnaK [K04043]
